One subsystem of Path2Models BMID000000141509, a genome-scale metabolic model of Clostridium thermocellum (strain ATCC 27405 / DSM 1237): 11 reactions and 26 genes.
The model assigns no subsystems; reactions are grouped by the KEGG pathway of their KEGG reaction, so a group may be only a fragment of its pathway. Arrows are two-way because the pipeline did not curate directions.

reaction | equation | compartment | EC | gene rule | PMID
Glutaconyl-1-CoA carboxy-lyase | H(+) + trans-glutaconyl-CoA <-> CO(2) + crotonoyl-CoA(4-) | intracellular | 1.3.8.6, 4.1.1.70 | MetaCyc_GIW8_524_MONOMER | -
(S)-3-Hydroxybutanoyl-CoA hydro-lyase | H2O + crotonoyl-CoA(4-) <-> (S)-3-hydroxybutanoyl-CoA(4-) | intracellular | 4.2.1.-, 4.2.1.116, 4.2.1.17, 4.2.1.55 | MetaCyc_GIW8_1603_MONOMER | -
pyruvate:ferredoxin 2-oxidoreductase (CoA-acetylating) | H(+) + CO(2) + reduced ferredoxin + acetyl-CoA(4-) <-> CoA + oxidized ferredoxin + pyruvate | intracellular | 1.2.7.-, 1.2.7.1 | CTHE_RS12460 or CTHE_RS12465 or porA or CTHE_RS12475 or CTHE_RS14565 or CTHE_RS14570 or CTHE_RS14575 or nifJ or pflB or MetaCyc_GIW8_2896_MONOMER or MetaCyc_GIW8_2467_MONOMER or MetaCyc_GIW8_2468_MONOMER or MetaCyc_GIW8_2469_MONOMER or MetaCyc_GIW8_2895_MONOMER or MetaCyc_GIW8_2897_MONOMER | -
pyruvate:pyruvate acetaldehydetransferase (decarboxylating) | H(+) + 2 pyruvate <-> CO(2) + 2-acetyllactate | intracellular | 2.2.1.6, 4.1.3.18 | ilvB or ilvN or ilvB or MetaCyc_GIW8_2604_MONOMER or MetaCyc_GIW8_2605_MONOMER or MetaCyc_GIW8_2812_MONOMER | -
Acetyl-CoA:formate C-acetyltransferase | CoA + pyruvate <-> acetyl-CoA(4-) + formate | intracellular | 1.97.1.4, 2.3.1.54 | pflB or CTHE_RS12460 or CTHE_RS12465 or porA or CTHE_RS12475 or CTHE_RS14565 or CTHE_RS14570 or CTHE_RS14575 or MetaCyc_GIW8_520_MONOMER | -
Butanoyl-CoA:acetate CoA-transferase | acetyl-CoA(4-) + butyrate <-> butanoyl-CoA + acetate | intracellular | 2.8.3.8 | - | -
butanal:NAD+ oxidoreductase (CoA-acylating) | H(+) + NADH(2-) + butanoyl-CoA <-> butanal + CoA + NAD(+) | intracellular | 1.2.1.10, 1.2.1.57 | adhE | -
R03544 | H(+) + NADH(2-) + butanal <-> butan-1-ol + NAD(+) | intracellular | 1.1.1.- | CTHE_RS00520 | -
R03545 | H(+) + butanal + NADPH <-> butan-1-ol + NADP(+) | intracellular | 1.1.1.- | CTHE_RS00520 | -
butanal:NADP+ oxidoreductase (CoA-acylating) | H(+) + butanoyl-CoA + NADPH <-> butanal + CoA + NADP(+) | intracellular | 1.2.1.10, 1.2.1.57 | - | -
R03937 | 4 H(+) + H2O + trans-glutaconyl-CoA <-> 3 H(+) + 2-Hydroxyglutaryl-CoA | intracellular | 4.2.1.- | MetaCyc_GIW8_3221_MONOMER | -

Genes: CTHE_RS12460, CTHE_RS12465, porA, CTHE_RS12475, CTHE_RS14565, CTHE_RS14570, CTHE_RS14575, nifJ, pflB, MetaCyc_GIW8_2896_MONOMER, MetaCyc_GIW8_2467_MONOMER, MetaCyc_GIW8_2468_MONOMER, MetaCyc_GIW8_2469_MONOMER, MetaCyc_GIW8_2895_MONOMER, MetaCyc_GIW8_2897_MONOMER, ilvB, ilvN, MetaCyc_GIW8_2604_MONOMER, MetaCyc_GIW8_2605_MONOMER, MetaCyc_GIW8_2812_MONOMER, MetaCyc_GIW8_520_MONOMER, adhE, CTHE_RS00520, MetaCyc_GIW8_1603_MONOMER, MetaCyc_GIW8_524_MONOMER, MetaCyc_GIW8_3221_MONOMER

Subsystem: Butanoate metabolism